# Nitrogen cycle - Dyadobacter sandarakinus
KEGG pathway dsn01310
Organism: Dyadobacter sandarakinus (Prokaryotes > Bacteria > Bacteroidota > Dyadobacter)
Derived from the reference map by orthology, which does not show that the pathway is active here.
Only part of this genome's gene assignments is listed here.
Class: Pathway map

## Assimilatory nitrate reduction, nitrate => ammonia (module M00531, partly present)
(1) Nitrate => Nitrite. Nitrite + H2O + 2 Oxidized ferredoxin <=> Nitrate + 2 Reduced ferredoxin (R00791, EC 1.7.7.2). Catalysed by ferredoxin-nitrate reductase: HWI92_06505.
(2) Nitrite => Ammonia. Ammonia + 3 NAD+ + 2 H2O <=> Nitrite + 3 NADH + 3 H+ (R00787, EC 1.7.1.15). Catalysed by nitrite reductase (NADH) large subunit: nirB (HWI92_06525); nitrite reductase (NADH) small subunit: nirD (HWI92_06530).
